Gut microbiome atlas model msp_1070: Aminobenzoate degradation
Organism: [Butyricicoccus] pullicaecorum (metagenomic species pangenome msp_1070)
6 reactions.
The model file names no subsystems; reactions are grouped by the subsystem or pathway that their identifiers have in BiGG, VMH, KEGG or MetaCyc, so a group may be only a fragment of its pathway.

1. 4-Nitrophenyl phosphate phosphohydrolase (rxn02166), EC 3.1.3.1, 3.1.3.2, 3.1.3.41
   H2O + 4-Nitrophenyl phosphate => Phosphate + H+ + PNP  (cytosol)

2. anthranilyl-CoA,NADH:oxygen oxidoreductase (de-aromatizing) (rxn02808), EC 1.14.13.40
   2 NADH + O2 + 2 H+ + Anthranilyl-CoA => H2O + 2 NAD + 2-Amino-5-oxo-cyclohex-1-enecarboxy-CoA  (cytosol)

3. anthranilyl-CoA,NADH:oxygen oxidoreductase (de-aromatizing) (rxn02809), EC 1.14.13.40
   2 NADPH + O2 + 2 H+ + Anthranilyl-CoA => H2O + 2 NADP + 2-Amino-5-oxo-cyclohex-1-enecarboxy-CoA  (cytosol)

4. NADPH:p-benzoquinone oxidoreductase (rxn03558), EC 1.6.5.6, 1.6.5.2
   NADPH + H+ + Chinone => NADP + Quinol  (cytosol)

5. Acylamide aminohydrolase (rxn03869), EC 3.5.1.4
   H2O + Benzamide => NH3 + Benzoate  (cytosol)

6. Nitrile aminohydrolase (rxn03870), EC 3.5.5.1
   2 H2O + Cyanobenzene <=> NH3 + Benzoate  (cytosol)